KBase model GCF_001553935.1: Reactions with no subsystem (part 2 of 2)
Organism: Actinomyces oris
185 reactions and 170 genes.

93. 10-methyl-trans-dodec-2-enoyl-ACP:NAD+ oxidoreductase (A-specific) (rxn05436_c0), EC 1.3.1.0
   NADH + H+ + 10-methyl-trans-dodec-2-enoyl-ACP -> NAD + 10-methyl-dodecanoyl-ACP  (cytosol)

94. 10-methyl-dodecanoyl-ACP:malonyl-[acyl-carrier-protein] C-acyltransferase (decarboxylating) (rxn05375_c0), EC 2.3.1.0
   Malonyl-acyl-carrierprotein- + 10-methyl-dodecanoyl-ACP -> CO2 + ACP + 12-methyl-3-oxo-tetra-decanoyl-ACP  (cytosol)
   Genes: AXE84_RS10265

95. 12-methyl-3-oxo-tetra-decanoyl-ACP:NADP+ oxidoreductase (rxn05376_c0), EC 1.1.1.0
   NADPH + H+ + 12-methyl-3-oxo-tetra-decanoyl-ACP <-> NADP + 12-methyl-3-hydroxy-tetra-decanoyl-ACP  (cytosol)
   Genes: AXE84_RS03815 and AXE84_RS11915 and AXE84_RS09510

96. 12-methyl-3-hydroxy-tetra-decanoyl-ACP hydro-lyase (rxn05377_c0), EC 4.2.1.0
   12-methyl-3-hydroxy-tetra-decanoyl-ACP -> H2O + 12-methyl-trans-tetra-dec-2-enoyl-ACP  (cytosol)

97. 12-methyl-trans-tetra-dec-2-enoyl-ACP:NAD+ oxidoreductase (A-specific) (rxn05437_c0), EC 1.3.1.0
   NADH + H+ + 12-methyl-trans-tetra-dec-2-enoyl-ACP -> NAD + 12-methyl-tetra-decanoyl-ACP  (cytosol)

98. 12-methyl-tetra-decanoyl-ACP:malonyl-[acyl-carrier-protein] C-acyltransferase (decarboxylating) (rxn05379_c0), EC 2.3.1.0
   Malonyl-acyl-carrierprotein- + 12-methyl-tetra-decanoyl-ACP -> CO2 + ACP + 14-methyl-3-oxo-hexa-decanoyl-ACP  (cytosol)
   Genes: AXE84_RS10265

99. 14-methyl-3-oxo-hexa-decanoyl-ACP:NADP+ oxidoreductase (rxn05380_c0), EC 1.1.1.0
   NADPH + H+ + 14-methyl-3-oxo-hexa-decanoyl-ACP <-> NADP + 14-methyl-3-hydroxy-hexa-decanoyl-ACP  (cytosol)
   Genes: AXE84_RS03815 and AXE84_RS11915 and AXE84_RS09510

100. 14-methyl-3-hydroxy-hexa-decanoyl-ACP hydro-lyase (rxn05381_c0), EC 4.2.1.0
   14-methyl-3-hydroxy-hexa-decanoyl-ACP -> H2O + 14-methyl-trans-hexa-dec-2-enoyl-ACP  (cytosol)

101. 14-methyl-trans-hexa-dec-2-enoyl-ACP:NAD+ oxidoreductase (A-specific) (rxn05438_c0), EC 1.3.1.0
   NADH + H+ + 14-methyl-trans-hexa-dec-2-enoyl-ACP -> NAD + 14-methyl-hexa-decanoyl-ACP  (cytosol)

102. 14-methyl-hexa-decanoyl-ACP:[acyl-carrier-protein] transferase (rxn05452_c0), EC 2.3.1.0
   CoA + 2 H+ + 14-methyl-hexa-decanoyl-ACP -> fa12coa + ACP  (cytosol)

103. anteisoheptadecanoyl-1-acylglycerol-3-phosphate O-acyltransferase (rxn10215_c0), EC 2.3.1.51
   fa12coa + 1-anteisoheptadecanoyl-sn-glycerol 3-phosphate -> CoA + H+ + 1,2-dianteisoheptadecanoyl-sn-glycerol 3-phosphate  (cytosol)
   Genes: AXE84_RS00225 and AXE84_RS11825 and AXE84_RS09785

104. anteisoheptadecanoyl-phosphatidate cytidylyltransferase (rxn10221_c0), EC 2.7.7.41
   CTP + 1,2-dianteisoheptadecanoyl-sn-glycerol 3-phosphate <-> PPi + H+ + CDP-1,2-dianteisoheptadecanoylglycerol  (cytosol)
   Genes: AXE84_RS09790 and AXE84_RS09335

105. anteisoheptadecanoyl-CDPdiacylglycerol:sn-glycerol-3-phosphate 3-phosphatidyltransferase (rxn10260_c0), EC 2.7.8.5
   Glycerol-3-phosphate + CDP-1,2-dianteisoheptadecanoylglycerol <-> CMP + Dianteisoheptadecanoylphosphatidylglycerophosphate  (cytosol)
   Genes: AXE84_RS00390 and AXE84_RS10555

106. anteisoheptadecanoyl-Phosphatidylglycerophosphate phosphohydrolase (rxn10266_c0), EC 3.1.3.27
   H2O + Dianteisoheptadecanoylphosphatidylglycerophosphate -> Phosphate + H+ + Dianteisoheptadecanoylphosphatidylglycerol  (cytosol)

107. anteisoheptadecanoyl-CDPdiacylglycerol-serine O-phosphatidyltransferase (rxn10227_c0), EC 2.7.8.8
   L-Serine + CDP-1,2-dianteisoheptadecanoylglycerol -> CMP + 2 H+ + Dianteisoheptadecanoylphosphatidylserine  (cytosol)

108. anteisoheptadecanoyl-phosphatidylserine decarboxylase (rxn10233_c0), EC 4.1.1.65
   2 H+ + Dianteisoheptadecanoylphosphatidylserine -> CO2 + Dianteisoheptadecanoylphosphatidylethanolamine  (cytosol)

109. anteisoheptadecanoyl-glycerol-3-phosphate O-acyltransferase (rxn10206_c0), EC 2.3.1.15
   Glycerol-3-phosphate + fa12coa -> CoA + 1-anteisoheptadecanoyl-sn-glycerol 3-phosphate  (cytosol)

110. 6-methyl-3-oxo-heptanoyl-ACP:NADP+ oxidoreductase (rxn05414_c0), EC 1.1.1.0
   NADPH + H+ + 6-methyl-3-oxo-heptanoyl-ACP <-> NADP + 6-methyl-3-hydroxy-heptanoyl-ACP  (cytosol)
   Genes: AXE84_RS03815 and AXE84_RS11915 and AXE84_RS09510

111. NAD kinase (dTTP) (rxn10060_c0), EC 2.7.1.23
   NAD + TTP <-> NADP + H+ + dTDP  (cytosol)
   Genes: AXE84_RS10015

112. palmitoyl-lipoteichoic acid synthesis (n=24), linked, N-acetylglucosamine substituted (rxn10307_c0), EC 2.7.8.-
   24 UDP-N-acetylglucosamine + Palmitoyllipoteichoic acid (n=24), linked, unsubstituted <-> 24 UDP + Palmitoyllipoteichoic acid (n=24), linked, N-acetyl-D-glucosamine  (cytosol)
   Genes: AXE84_RS01490 and AXE84_RS00790

113. methionyl aminopeptidase (rxn12638_c0)
   H2O + gly-pro-L -> Glycine + L-Proline  (cytosol)
   Genes: (AXE84_RS02035 and AXE84_RS10370) or AXE84_RS10460 or (AXE84_RS08810 and AXE84_RS11170)

114. FACOAL150(anteiso) (rxn05248_c0), EC 6.2.1.3
   ATP + CoA + fa4 -> PPi + AMP + fa4coa  (cytosol)
   Genes: AXE84_RS09535 and AXE84_RS08920 and AXE84_RS09540 and AXE84_RS08915

115. anteisopentadecanoyl-1-acylglycerol-3-phosphate O-acyltransferase (rxn10218_c0), EC 2.3.1.51
   fa4coa + 1-anteisopentadecanoyl-sn-glycerol 3-phosphate -> CoA + H+ + 1,2-dianteisopentadecanoyl-sn-glycerol 3-phosphate  (cytosol)
   Genes: AXE84_RS00225 and AXE84_RS11825 and AXE84_RS09785

116. anteisopentadecanoyl-phosphatidate cytidylyltransferase (rxn10224_c0), EC 2.7.7.41
   CTP + 1,2-dianteisopentadecanoyl-sn-glycerol 3-phosphate <-> PPi + H+ + CDP-1,2-dianteisopentadecanoylglycerol  (cytosol)
   Genes: AXE84_RS09790 and AXE84_RS09335

117. anteisopentadecanoyl-CDPdiacylglycerol:sn-glycerol-3-phosphate 3-phosphatidyltransferase (rxn10263_c0), EC 2.7.8.5
   Glycerol-3-phosphate + CDP-1,2-dianteisopentadecanoylglycerol <-> CMP + Dianteisopentadecanoylphosphatidylglycerophosphate  (cytosol)
   Genes: AXE84_RS00390 and AXE84_RS10555

118. 6-methyl-heptanoyl-ACP:malonyl-[acyl-carrier-protein] C-acyltransferase (decarboxylating) (rxn05417_c0), EC 2.3.1.0
   Malonyl-acyl-carrierprotein- + 6-methyl-heptanoyl-ACP -> CO2 + ACP + 8-methyl-3-oxo-nonanoyl-ACP  (cytosol)
   Genes: AXE84_RS10265

119. 8-methyl-3-oxo-nonanoyl-ACP:NADP+ oxidoreductase (rxn05418_c0), EC 1.1.1.0
   NADPH + H+ + 8-methyl-3-oxo-nonanoyl-ACP <-> NADP + 8-methyl-3-hydroxy-nonanoyl-ACP  (cytosol)
   Genes: AXE84_RS03815 and AXE84_RS11915 and AXE84_RS09510

120. anteisopentadecanoyl-lipoteichoic acid synthesis (n=24), linked, N-acetylglucosamine substituted (rxn10314_c0), EC 2.7.8.-
   24 UDP-N-acetylglucosamine + Anteisopentadecanoyllipoteichoic acid (n=24), linked, unsubstituted <-> 24 UDP + Anteisopentadecanoyllipoteichoic acid (n=24), linked, N-acetyl-D-glucosamine  (cytosol)
   Genes: AXE84_RS01490 and AXE84_RS00790

121. stearoyl-1-acylglycerol-3-phosphate O-acyltransferase (rxn10213_c0), EC 2.3.1.51
   H+ + strcoa + 1-octadecanoyl-sn-glycerol 3-phosphate -> CoA + 1,2-dioctadecanoyl-sn-glycerol 3-phosphate  (cytosol)
   Genes: AXE84_RS00225 and AXE84_RS11825 and AXE84_RS09785

122. NCAIR synthetase and NCAIR mutase (rxn05229_c0)
   ATP + H2CO3 + AIR -> ADP + Phosphate + H+ + 5'-Phosphoribosyl-4-carboxy-5-aminoimidazole  (cytosol)
   Genes: AXE84_RS07620 and AXE84_RS07625

123. Acetyl-CoA:carbon-dioxide ligase (ADP-forming) (rxn06673_c0), EC 6.4.1.2
   Acetyl-CoA + Carboxybiotin-carboxyl-carrier protein -> Malonyl-CoA + Holo-[carboxylase]  (cytosol)
   Genes: AXE84_RS10960
   KEGG R04386

124. guanylate kinase (GMP:dATP) (rxn09562_c0)
   H+ + dATP + GMP <-> GDP + dADP  (cytosol)
   Genes: AXE84_RS10875

125. Isomaltose 6-alpha-D-glucanohydrolase (rxn01259_c0), EC 3.2.1.10
   H2O + Brachiose -> 2 D-Glucose  (cytosol)
   Genes: AXE84_RS08430

126. beta-glucosidase (methyl-alpha-D-glucoside) (rxn09978_c0), EC 3.2.1.21
   H2O + alpha-Methyl-D-glucoside <-> D-Glucose + Methanol  (cytosol)
   Genes: AXE84_RS01570

127. beta-glucosidase (rxn09979_c0), EC 3.2.1.21
   H2O + beta-Methylglucoside <-> D-Glucose + Methanol  (cytosol)
   Genes: AXE84_RS01570

128. RNA transcription (rxn13784_c0)
   -> RNA transcription  (cytosol)
   Genes: AXE84_RS08000 and AXE84_RS11790 and AXE84_RS09245 and AXE84_RS05025 and AXE84_RS02010 and AXE84_RS05100 and AXE84_RS08005 and AXE84_RS09420 and AXE84_RS00140

129. aldehyde dehydrogenase (aminoacetaldehyde, NAD) (rxn05735_c0)
   H2O + NAD + Aminoacetaldehyde -> NADH + Glycine + 2 H+  (cytosol)
   Genes: AXE84_RS02545

130. aminopeptidase (rxn12643_c0), EC 3.4.13.18
   H2O + Ala-Leu -> L-Alanine + L-Leucine  (cytosol)
   Genes: (AXE84_RS02035 and AXE84_RS10370) or AXE84_RS10460 or (AXE84_RS08810 and AXE84_RS11170)

131. FACOAL170(anteiso) (rxn05251_c0), EC 6.2.1.3
   ATP + CoA + fa12 -> PPi + AMP + fa12coa  (cytosol)
   Genes: AXE84_RS09535 and AXE84_RS08920 and AXE84_RS09540 and AXE84_RS08915

132. Protein biosynthesis (rxn13782_c0)
   -> Protein biosynthesis  (cytosol)
   Genes: AXE84_RS02095 and AXE84_RS00205 and AXE84_RS01325 and AXE84_RS02025 and AXE84_RS02115 and AXE84_RS09070 and AXE84_RS10545 and AXE84_RS08580 and AXE84_RS07985 and AXE84_RS10730 and AXE84_RS12160 and AXE84_RS02145 and AXE84_RS09895 and AXE84_RS02065 and AXE84_RS09490 and AXE84_RS01340 and AXE84_RS08950 and AXE84_RS12220 and AXE84_RS02120 and AXE84_RS01345 and AXE84_RS02125 and AXE84_RS09230 and AXE84_RS01335 and AXE84_RS00450 and AXE84_RS02185 and AXE84_RS09825 and AXE84_RS02150 and AXE84_RS02085 and AXE84_RS07990 and AXE84_RS10775 and AXE84_RS05020 and AXE84_RS07565 and AXE84_RS01980 and AXE84_RS02110 and AXE84_RS02280 and AXE84_RS00950 and AXE84_RS02055 and AXE84_RS00090 and AXE84_RS10940 and AXE84_RS10670 and AXE84_RS06005 and AXE84_RS02020 and AXE84_RS02075 and AXE84_RS02090 and AXE84_RS06305 and AXE84_RS02140 and AXE84_RS04875 and AXE84_RS02180 and AXE84_RS02060 and AXE84_RS09900 and AXE84_RS01330 and AXE84_RS04635 and AXE84_RS02130 and AXE84_RS00945 and AXE84_RS02105 and AXE84_RS02135 and AXE84_RS04870 and AXE84_RS09315 and AXE84_RS02100 and AXE84_RS02015 and AXE84_RS08375 and AXE84_RS09970 and AXE84_RS10770 and AXE84_RS04885 and AXE84_RS02050 and AXE84_RS08865 and AXE84_RS02625 and AXE84_RS01370 and AXE84_RS09830 and AXE84_RS02005 and AXE84_RS09255 and AXE84_RS00095 and AXE84_RS08335 and AXE84_RS00940 and AXE84_RS02080 and AXE84_RS02070 and AXE84_RS01975

133. 12-methyl-tridecanoyl-ACP:malonyl-[acyl-carrier-protein] C-acyltransferase (decarboxylating) (rxn05429_c0), EC 2.3.1.0
   Malonyl-acyl-carrierprotein- + 12-methyl-tridecanoyl-ACP -> CO2 + ACP + 14-methyl-3-oxo-pentadecanoyl-ACP  (cytosol)
   Genes: AXE84_RS10265

134. 14-methyl-3-oxo-pentadecanoyl-ACP:NADP+ oxidoreductase (rxn05430_c0), EC 1.1.1.0
   NADPH + H+ + 14-methyl-3-oxo-pentadecanoyl-ACP <-> NADP + 14-methyl-3-hydroxy-pentadecanoyl-ACP  (cytosol)
   Genes: AXE84_RS03815 and AXE84_RS11915 and AXE84_RS09510

135. Maltodextrin glucosidase (dextrin) (rxn09989_c0)
   5 H2O + Dextrin -> 6 D-Glucose  (cytosol)
   Genes: AXE84_RS08430

136. 2-methylpropionyl-ACP:malonyl-[acyl-carrier-protein] C-acyltransferase (decarboxylating) (rxn05409_c0), EC 2.3.1.0
   Malonyl-acyl-carrierprotein- + isobutyryl-ACP -> CO2 + ACP + 4-methyl-3-oxo-pentanoyl-ACP  (cytosol)
   Genes: AXE84_RS10265

137. 4-methyl-3-oxo-pentanoyl-ACP:NADP+ oxidoreductase (rxn05410_c0), EC 1.1.1.0
   NADPH + H+ + 4-methyl-3-oxo-pentanoyl-ACP <-> NADP + 4-methyl-3-hydroxy-pentanoyl-ACP  (cytosol)
   Genes: AXE84_RS03815 and AXE84_RS11915 and AXE84_RS09510

138. ATP:D-fructose 6-phosphotransferase (rxn00547_c0), EC 2.7.1.1, 2.7.1.4
   ATP + D-Fructose <-> ADP + H+ + D-fructose-6-phosphate  (cytosol)
   Genes: AXE84_RS02930
   KEGG R00760

139. D-mannose-6-phosphate aldose-ketose-isomerase (rxn00559_c0), EC 5.3.1.8
   D-mannose-6-phosphate <-> D-fructose-6-phosphate  (cytosol)
   Genes: AXE84_RS07845
   KEGG R00772

140. D-glucose-6-phosphate aldose-ketose-isomerase (rxn00558_c0), EC 5.3.1.9
   D-glucose-6-phosphate <-> D-fructose-6-phosphate  (cytosol)
   Genes: AXE84_RS11225 and AXE84_RS06620
   KEGG R00771

141. teichuronic acid (n=45), unlinked, GalNAc-GlcA repeated (rxn09996_c0)
   45 UDPglucuronate + 45 UDP-N-acetyl-D-galactosamine <-> 45 UDP + 45 UMP + teichuronic acid (GlcA + GalNac, 45 repeating unit)  (cytosol)
   Genes: AXE84_RS09100

142. 2-Acetolactate methylmutase (rxn02187_c0), EC 5.4.99.3
   ALCTT <-> 2-Oxo-3-hydroxyisovalerate  (cytosol)
   Genes: AXE84_RS00890
   KEGG R03052

143. 3-Oxooctodecanoyl-ACP:malonyl-[acyl-carrier-protein] C-acyltransferase (decarboxylating) (rxn05460_c0), EC 2.3.1.0
   hexadecanoyl-acp + Malonyl-acyl-carrierprotein- -> CO2 + ACP + 3-Oxooctodecanoyl-ACP  (cytosol)
   Genes: AXE84_RS10265

144. 3-Hydroxyoctodecanoyl-ACP:NADP+ oxidoreductase (rxn05461_c0), EC 1.1.1.0
   NADPH + H+ + 3-Oxooctodecanoyl-ACP <-> NADP + 3-Hydroxyoctodecanoyl-ACP  (cytosol)
   Genes: AXE84_RS03815 and AXE84_RS11915 and AXE84_RS09510

145. isopentadecanoyl-lipoteichoic acid synthesis (n=24), linked, N-acetylglucosamine substituted (rxn10313_c0), EC 2.7.8.-
   24 UDP-N-acetylglucosamine + Isopentadecanoyllipoteichoic acid (n=24), linked, unsubstituted <-> 24 UDP + Isopentadecanoyllipoteichoic acid (n=24), linked, N-acetyl-D-glucosamine  (cytosol)
   Genes: AXE84_RS01490 and AXE84_RS00790

146. rxn04132 (rxn04132_c0)
   H2O + 5-Hydroxyisourate -> CO2 + H+ + (R)-Allantoin  (cytosol)
   KEGG R06063

147. ATP:5-dehydro-2-deoxy-D-gluconate 6-phosphotransferase (rxn03932_c0)
   ATP + DKH <-> ADP + H+ + DKHP  (cytosol)
   Genes: AXE84_RS01660 and AXE84_RS01650

148. sulphite reductase (rxn05902_c0), EC 1.8.7.1
   3 H2O + H2S + 3 Oxidizedferredoxin <-> 6 H+ + Sulfite + 3 Reducedferredoxin  (cytosol)
   Genes: AXE84_RS09040

149. isoheptadecanoyl-lipoteichoic acid synthesis (n=24), linked, N-acetylglucosamine substituted (rxn10310_c0), EC 2.7.8.-
   24 UDP-N-acetylglucosamine + Isoheptadecanoyllipoteichoic acid (n=24), linked, unsubstituted <-> 24 UDP + Isoheptadecanoyllipoteichoic acid (n=24), linked, N-acetyl-D-glucosamine  (cytosol)
   Genes: AXE84_RS01490 and AXE84_RS00790

150. FACOAL140(ISO) (rxn05247_c0), EC 6.2.1.3
   ATP + CoA + fa1 -> PPi + AMP + fa1coa  (cytosol)
   Genes: AXE84_RS09535 and AXE84_RS08915 and AXE84_RS09540 and AXE84_RS08920

151. isotetradecanoyl-1-acylglycerol-3-phosphate O-acyltransferase (rxn10216_c0), EC 2.3.1.51
   fa1coa + 1-isotetradecanoyl-sn-glycerol 3-phosphate -> CoA + H+ + 1,2-diisotetradecanoyl-sn-glycerol 3-phosphate  (cytosol)
   Genes: AXE84_RS00225 and AXE84_RS11825 and AXE84_RS09785

152. isotetradecanoyl-phosphatidate cytidylyltransferase (rxn10222_c0), EC 2.7.7.41
   CTP + 1,2-diisotetradecanoyl-sn-glycerol 3-phosphate <-> PPi + H+ + CDP-1,2-diisotetradecanoylglycerol  (cytosol)
   Genes: AXE84_RS09790 and AXE84_RS09335

153. isotetradecanoyl-CDPdiacylglycerol:sn-glycerol-3-phosphate 3-phosphatidyltransferase (rxn10261_c0), EC 2.7.8.5
   Glycerol-3-phosphate + CDP-1,2-diisotetradecanoylglycerol <-> CMP + Diisotetradecanoylphosphatidylglycerophosphate  (cytosol)
   Genes: AXE84_RS00390 and AXE84_RS10555

154. Nitrous-oxide:(acceptor) oxidoreductase (NO-forming) (rxn11932_c0), EC 1.7.99.7
   Quinol + 2 NO <-> H2O + Chinone + Nitrous oxide  (cytosol)
   Genes: AXE84_RS09440

155. FACOAL170(ISO) (rxn05252_c0), EC 6.2.1.3
   ATP + CoA + fa11 -> PPi + AMP + fa11coa  (cytosol)
   Genes: AXE84_RS09535 and AXE84_RS08920 and AXE84_RS09540 and AXE84_RS08915

156. stearoyl-lipoteichoic acid synthesis (n=24), linked, N-acetylglucosamine substituted (rxn10309_c0), EC 2.7.8.-
   24 UDP-N-acetylglucosamine + Stearoyllipoteichoic acid (n=24), linked, unsubstituted <-> 24 UDP + Stearoyllipoteichoic acid (n=24), linked, N-acetyl-D-glucosamine  (cytosol)
   Genes: AXE84_RS01490 and AXE84_RS00790

157. FACOAL150(ISO) (rxn05249_c0), EC 6.2.1.3
   ATP + CoA + fa3 -> PPi + AMP + fa3coa  (cytosol)
   Genes: AXE84_RS09535 and AXE84_RS08920 and AXE84_RS09540 and AXE84_RS08915

158. isopentadecanoyl-1-acylglycerol-3-phosphate O-acyltransferase (rxn10217_c0), EC 2.3.1.51
   fa3coa + 1-isopentadecanoyl-sn-glycerol 3-phosphate -> CoA + H+ + 1,2-diisopentadecanoyl-sn-glycerol 3-phosphate  (cytosol)
   Genes: AXE84_RS00225 and AXE84_RS11825 and AXE84_RS09785

159. isopentadecanoyl-phosphatidate cytidylyltransferase (rxn10223_c0), EC 2.7.7.41
   CTP + 1,2-diisopentadecanoyl-sn-glycerol 3-phosphate <-> PPi + H+ + CDP-1,2-diisopentadecanoylglycerol  (cytosol)
   Genes: AXE84_RS09790 and AXE84_RS09335

160. isopentadecanoyl-CDPdiacylglycerol:sn-glycerol-3-phosphate 3-phosphatidyltransferase (rxn10262_c0), EC 2.7.8.5
   Glycerol-3-phosphate + CDP-1,2-diisopentadecanoylglycerol <-> CMP + Diisopentadecanoylphosphatidylglycerophosphate  (cytosol)
   Genes: AXE84_RS00390 and AXE84_RS10555

161. Dihydrolipoamide:NAD+ oxidoreductase (rxn01241_c0), EC 1.8.1.4
   NAD + Dihydrolipoamide <-> NADH + H+ + Lipoamide  (cytosol)
   Genes: AXE84_RS10455 or AXE84_RS11680
   KEGG R01698

162. isohexadecanoyl-lipoteichoic acid synthesis (n=24), linked, N-acetylglucosamine substituted (rxn10315_c0), EC 2.7.8.-
   24 UDP-N-acetylglucosamine + Isohexadecanoyllipoteichoic acid (n=24), linked, unsubstituted <-> 24 UDP + Isohexadecanoyllipoteichoic acid (n=24), linked, N-acetyl-D-glucosamine  (cytosol)
   Genes: AXE84_RS01490 and AXE84_RS00790

163. myristoyl-1-acylglycerol-3-phosphate O-acyltransferase (rxn10212_c0), EC 2.3.1.51
   H+ + Myristoyl-CoA + 1-tetradecanoyl-sn-glycerol 3-phosphate -> CoA + 1,2-ditetradecanoyl-sn-glycerol 3-phosphate  (cytosol)
   Genes: AXE84_RS00225 and AXE84_RS11825 and AXE84_RS09785

164. 6-phospho-beta-D-glucosyl-(1->4)-D-glucose 6-phosphoglucohydrolase (rxn00608_c0), EC 3.2.1.86
   H2O + cellobiose 6-phoshate -> D-Glucose + D-glucose-6-phosphate  (cytosol)
   Genes: AXE84_RS11310
   KEGG R00839

165. 1,4-alpha-glucan-branching enzyme (rxn05740_c0)
   Phosphate + Glycogen <-> Glucose-1-phosphate + glycogen(n-1)  (cytosol)
   Genes: AXE84_RS08555

166. CDP-glycerol:poly(glycerophosphate) glycerophosphotransferase (rxn10192_c0), EC 2.7.8.12
   45 CDPglycerol + N-Acetyl-beta-D-mannosaminyl-1,4-N-acetyl-D- glucosaminyldiphosphoundecaprenol <-> 45 CMP + 45 H+ + Prenol-45n teichoic acid  (cytosol)
   Genes: AXE84_RS00835

167. rxn04133 (rxn04133_c0)
   H2O + 5-Hydroxyisourate -> CO2 + H+ + Allantoin  (cytosol)
   KEGG R06064

168. 8-methyl-nonanoyl-ACP:malonyl-[acyl-carrier-protein] C-acyltransferase (decarboxylating) (rxn05421_c0), EC 2.3.1.0
   Malonyl-acyl-carrierprotein- + 8-methyl-nonanoyl-ACP -> CO2 + ACP + 10-methyl-3-oxo-undecanoyl-ACP  (cytosol)
   Genes: AXE84_RS10265

169. 10-methyl-3-oxo-undecanoyl-ACP:NADP+ oxidoreductase (rxn05422_c0), EC 1.1.1.0
   NADPH + H+ + 10-methyl-3-oxo-undecanoyl-ACP <-> NADP + 10-methyl-3-hydroxy-undecanoyl-ACP  (cytosol)
   Genes: AXE84_RS03815 and AXE84_RS11915 and AXE84_RS09510

170. myristoyl-lipoteichoic acid synthesis (n=24), linked, N-acetylglucosamine substituted (rxn10308_c0), EC 2.7.8.-
   24 UDP-N-acetylglucosamine + Myristoyllipoteichoic acid (n=24), linked, unsubstituted <-> 24 UDP + Myristoyllipoteichoic acid (n=24), linked, N-acetyl-D-glucosamine  (cytosol)
   Genes: AXE84_RS01490 and AXE84_RS00790

171. Cystathionine L-homocysteine-lyase (deaminating) (rxn00950_c0), EC 4.4.1.8
   H2O + Cystathionine -> NH3 + Pyruvate + Homocysteine  (cytosol)
   Genes: AXE84_RS04555
   KEGG R01285

172. 2-Acetolactate pyruvate-lyase (carboxylating) (rxn02185_c0), EC 2.2.1.6
   TPP + ALCTT <-> Pyruvate + 2-Hydroxyethyl-ThPP  (cytosol)
   Genes: AXE84_RS00900 and AXE84_RS00895
   KEGG R03050

173. (S)-2-Aceto-2-hydroxybutanoate pyruvate-lyase (carboxylating) (rxn03194_c0), EC 2.2.1.6
   2-Oxobutyrate + 2-Hydroxyethyl-ThPP <-> TPP + 2-Aceto-2-hydroxybutanoate  (cytosol)
   Genes: AXE84_RS00900 and AXE84_RS00895
   KEGG R04673

174. isotetradecanoyl-lipoteichoic acid synthesis (n=24), linked, N-acetylglucosamine substituted (rxn10312_c0), EC 2.7.8.-
   24 UDP-N-acetylglucosamine + Isotetradecanoyllipoteichoic acid (n=24), linked, unsubstituted <-> 24 UDP + Isotetradecanoyllipoteichoic acid (n=24), linked, N-acetyl-D-glucosamine  (cytosol)
   Genes: AXE84_RS01490 and AXE84_RS00790

175. palmitoyl-1-acylglycerol-3-phosphate O-acyltransferase (rxn10211_c0), EC 2.3.1.51
   Palmitoyl-CoA + 1-hexadecanoyl-sn-glycerol 3-phosphate -> CoA + 1,2-dihexadecanoyl-sn-glycerol 3-phosphate  (cytosol)
   Genes: AXE84_RS00225 and AXE84_RS11825 and AXE84_RS09785

176. 10-methyl-undecanoyl-ACP:malonyl-[acyl-carrier-protein] C-acyltransferase (decarboxylating) (rxn05425_c0), EC 2.3.1.0
   Malonyl-acyl-carrierprotein- + 10-methyl-undecanoyl-ACP -> CO2 + ACP + 12-methyl-3-oxo-tridecanoyl-ACP  (cytosol)
   Genes: AXE84_RS10265

177. 12-methyl-3-oxo-tridecanoyl-ACP:NADP+ oxidoreductase (rxn05426_c0), EC 1.1.1.0
   NADPH + H+ + 12-methyl-3-oxo-tridecanoyl-ACP <-> NADP + 12-methyl-3-hydroxy-tridecanoyl-ACP  (cytosol)
   Genes: AXE84_RS03815 and AXE84_RS11915 and AXE84_RS09510

178. 2-octaprenylphenol hydroxylase (rxn12225_c0)
   O2 + 2 2-Octaprenylphenol -> 2 2-Octaprenyl-6-hydroxyphenol  (cytosol)

179. Adenosine 3',5'-bisphosphate 3'-phosphohydrolase (rxn00137_c0), EC 3.1.3.7
   H2O + Adenosine 3-5-bisphosphate -> Phosphate + AMP  (cytosol)
   KEGG R00188

180. Ethanolamine:oxygen oxidoreductase (deaminating) (rxn01072_c0), EC 1.4.3.8
   NH3 + H2O2 + Glycolaldehyde -> H2O + O2 + Aminoethanol  (cytosol)
   KEGG R01469

181. 2-octaprenyl-6-methoxyphenol hydroxylase (rxn12224_c0)
   O2 + 2-Octaprenyl-6-methoxyphenol -> H2O + 2-Octaprenyl-6-methoxy-1,4-benzoquinone  (cytosol)

182. S-Adenosyl-L-methionine hydrolase (rxn00125_c0), EC 3.3.1.2
   H+ + 5-Methylthioadenosine + L-Homoserine -> H2O + S-Adenosyl-L-methionine  (cytosol)
   KEGG R00175

183. Methyltransferase (rxn11944_c0), EC 2.1.1.-
   S-Adenosyl-L-methionine + Tetrahydropteroyltri-L-glutamate -> S-Adenosyl-homocysteine + H+ + 5-Methyltetrahydropteroyltri-L-glutamate  (cytosol)
   Genes: AXE84_RS09705

184. peptide-methionine:thioredoxin-disulfide S-oxidoreductase (rxn07438_c0), EC 1.8.4.12
   H2O + trdox + Peptide-L-methionine <-> trdrd + Peptide-L-methionine (R)-S-oxide  (cytosol)
   Genes: AXE84_RS02945
   KEGG R07607

185. hydrogen peroxide reductase (thioredoxin) (rxn09296_c0), EC 1.11.1.-
   H2O2 + trdrd -> 2 H2O + trdox  (cytosol)
   Genes: AXE84_RS05075 and AXE84_RS03990